Fatty acid biosynthesis in an organism or community that the file does not name
Subsystem of AAA028P02_SEED_model (celawson87/reverseEcology), a genome-scale metabolic model of an organism or community that the file does not name. It holds 14 reactions and 4 genes.
The model file names no subsystems; reactions are grouped by the subsystem or pathway that their identifiers have in BiGG, VMH, KEGG or MetaCyc, so a group may be only a fragment of its pathway.

reaction | equation | compartment | EC | gene rule | PMID
rxn05328_c0: Hexadecanoyl-[acyl-carrier protein]:malonyl-CoA | H+ + NADH + (2E)-Hexadecenoyl-[acp] -> hexadecanoyl-acp + NAD | cytosol_0 | 1.3.1.9 | kb|g.261692.CDS.870 or kb|g.261692.CDS.877 | -
rxn05341_c0: (3R)-3-Hydroxyoctanoyl-[acyl-carrier-protein]:NADP+ oxidoreductase | (R)-3-Hydroxyoctanoyl-[acyl-carrier protein] + NADP <-> H+ + 3-oxooctanoyl-acp + NADPH | cytosol_0 | 2.3.1.86 | kb|g.261692.CDS.869 or kb|g.261692.CDS.850 | -
rxn05342_c0: (3R)-3-Hydroxytetradecanoyl-[acyl-carrier-protein]:NADP+ | HMA + NADP <-> H+ + 3-oxotetradecanoyl-acp + NADPH | cytosol_0 | 2.3.1.86 | kb|g.261692.CDS.869 or kb|g.261692.CDS.850 | -
rxn05324_c0: Dodecanoyl-[acyl-carrier protein]:malonyl-CoA | H+ + (2E)-Dodecenoyl-[acp] + NADH -> Dodecanoyl-ACP + NAD | cytosol_0 | 1.3.1.9 | kb|g.261692.CDS.870 or kb|g.261692.CDS.877 | -
rxn05322_c0: Butyryl-[acyl-carrier protein]:malonyl-CoA | H+ + NADH + But-2-enoyl-[acyl-carrier protein] -> Butyryl-ACP + NAD | cytosol_0 | 1.3.1.9 | kb|g.261692.CDS.870 or kb|g.261692.CDS.877 | -
rxn05337_c0: (3R)-3-Hydroxyhexanoyl-[acyl-carrier-protein]:NADP+ oxidoreductase | NADP + D-3-Hydroxyhexanoyl-[acp] <-> H+ + 3-Oxohexanoyl-[acp] + NADPH | cytosol_0 | 2.3.1.86 | kb|g.261692.CDS.869 or kb|g.261692.CDS.850 | -
rxn05340_c0: (3R)-3-Hydroxydodecanoyl-[acyl-carrier-protein]:NADP+ oxidoreductase | NADP + D-3-Hydroxydodecanoyl-[acp] <-> 3-oxododecanoyl-acp + H+ + NADPH | cytosol_0 | 2.3.1.86 | kb|g.261692.CDS.869 or kb|g.261692.CDS.850 | -
rxn05336_c0: (3R)-3-Hydroxypalmitoyl-[acyl-carrier-protein]:NADP+ oxidoreductase | R-3-hydroxypalmitoyl-acyl-carrierprotein- + NADP <-> 3-oxohexadecanoyl-acp + H+ + NADPH | cytosol_0 | 2.3.1.86 | kb|g.261692.CDS.869 or kb|g.261692.CDS.850 | -
rxn05325_c0: Octanoyl-[acyl-carrier protein]:malonyl-CoA | (2E)-Octenoyl-[acp] + H+ + NADH -> Octanoyl-ACP + NAD | cytosol_0 | 1.3.1.9 | kb|g.261692.CDS.870 or kb|g.261692.CDS.877 | -
rxn05323_c0: Tetradecanoyl-[acyl-carrier protein]:malonyl-CoA | H+ + (2E)-Tetradecenoyl-[acp] + NADH -> NAD + Myristoyl-ACP | cytosol_0 | 1.3.1.9 | kb|g.261692.CDS.870 or kb|g.261692.CDS.877 | -
rxn05326_c0: Hexanoyl-[acyl-carrier protein]:malonyl-CoA | H+ + NADH + (2E)-Hexenoyl-[acp] -> Hexanoyl-ACP + NAD | cytosol_0 | 1.3.1.9 | kb|g.261692.CDS.870 or kb|g.261692.CDS.877 | -
rxn05339_c0: (3R)-3-Hydroxybutanoyl-[acyl-carrier protein]:NADP+ oxidoreductase | NADP + (R)-3-Hydroxybutanoyl-[acyl-carrier protein] <-> H+ + Acetoacetyl-ACP + NADPH | cytosol_0 | 2.3.1.86 | kb|g.261692.CDS.869 or kb|g.261692.CDS.850 | -
rxn05338_c0: (3R)-3-Hydroxydecanoyl-[acyl-carrier-protein]:NADP+ oxidoreductase | (R)-3-Hydroxydecanoyl-[acyl-carrier protein] + NADP <-> H+ + 3-oxodecanoyl-acp + NADPH | cytosol_0 | 2.3.1.86 | kb|g.261692.CDS.869 or kb|g.261692.CDS.850 | -
rxn05327_c0: Decanoyl-[acyl-carrier protein]:malonyl-CoA | (2E)-Decenoyl-[acp] + H+ + NADH -> Decanoyl-ACP + NAD | cytosol_0 | 1.3.1.9 | kb|g.261692.CDS.870 or kb|g.261692.CDS.877 | -